Purine catabolism in Phocaeicola massiliensis
Subsystem of Bacteroides_massiliensis_B846dnLKV334 (opencobra/cobratoolbox), a genome-scale metabolic model of Phocaeicola massiliensis. It holds 9 reactions and 6 genes.

1. 5aizc decarboxylase
   H+ + 5-amino-1-(5-phospho-D-ribosyl)imidazole-4-carboxylate → CO2 + 5-amino-1-(5-phospho-D-ribosyl)imidazole  (cytosol)
   Genes: (g.29559.CDS.3080 and unknown gene) or g.29559.CDS.3080

2. 5'-nucleotidase (IMP), EC 3.1.3.5, 3.1.3.99
   H2O + IMP → phosphate + Inosine  (cytosol)
   Genes: g.29559.CDS.1499 or g.29559.CDS.1592

3. purine-nucleoside phosphorylase (Inosine), EC 2.4.2.1, 2.4.2.15
   phosphate + Inosine ⇌ Hypoxanthine + alpha-D-Ribose 1-phosphate  (cytosol)
   Genes: g.29559.CDS.1904

4. purine-nucleoside phosphorylase (Deoxyinosine), EC 2.4.2.1, 2.4.2.4
   phosphate + Deoxyinosine ⇌ 2-Deoxy-D-ribose 1-phosphate + Hypoxanthine  (cytosol)
   Genes: g.29559.CDS.1904

5. purine-nucleoside phosphorylase (Deoxyadenosine), EC 2.4.2.1
   phosphate + 2-deoxyadenosine ⇌ Adenine + 2-Deoxy-D-ribose 1-phosphate  (cytosol)
   Genes: g.29559.CDS.1904

6. purine-nucleoside phosphorylase (Deoxyguanosine), EC 2.4.2.1, 2.4.2.4
   phosphate + Deoxyguanosine ⇌ 2-Deoxy-D-ribose 1-phosphate + Guanine  (cytosol)
   Genes: g.29559.CDS.1904

7. purine-nucleoside phosphorylase (Guanosine), EC 2.4.2.1, 2.4.2.15
   phosphate + Guanosine ⇌ Guanine + alpha-D-Ribose 1-phosphate  (cytosol)
   Genes: g.29559.CDS.1904

8. Ureidoglycine aminohydrolase
   H2O + Ureidoglycine ⇌ Ammonium + (-)-Ureidoglycolate  (cytosol)
   Genes: g.29559.CDS.1120

9. xanthine phosphoribosyltransferase, EC 2.4.2.22, 2.4.2.8
   5-Phospho-alpha-D-ribose 1-diphosphate + Xanthine → Diphosphate + Xanthosine 5'-phosphate  (cytosol)
   Genes: g.29559.CDS.287